indole-3-acetate biosynthesis III (bacteria) in an organism or community that the file does not name
Subsystem of filtered-Reactions.tbl (DriesClose/Validation-PaRMMoSaHN), a genome-scale metabolic model of an organism or community that the file does not name. It holds 7 reactions and 1 gene.

reaction | equation | compartment | EC | gene rule | PMID
rxn00231_c0: Acetamide amidohydrolase | H2O + Acetamide => NH3 + Acetate | cytosol | 3.5.1.4 | KDHFCO_00935 | -
rxn01843_c0: 2-phenylacetamide amidohydrolase | H2O + H+ + 2-Phenylacetamide => NH3 + PACT | cytosol | 3.5.1.4 | KDHFCO_00935 | -
rxn02222_c0: Indole-3-acetamide amidohydrolase | H2O + Indole-3-acetamide => NH3 + Indoleacetate | cytosol | 3.5.1.4 | KDHFCO_00935 | -
rxn02275_c0: 4-Guanidinobutanamide amidohydrolase | H2O + 4-Guanidinobutanamide => NH3 + 4-Guanidinobutanoate | cytosol | 3.5.1.4 | KDHFCO_00935 | -
rxn03839_c0: AMID5 | H2O + Acrylamide => NH3 + Acrylate | cytosol | 3.5.1.4 | KDHFCO_00935 | -
rxn03869_c0: Acylamide aminohydrolase | H2O + Benzamide => NH3 + Benzoate | cytosol | 3.5.1.4 | KDHFCO_00935 | -
rxn06522_c0: Monocarboxylic acid amide amidohydrolase | H2O + Monocarboxylic acid amide => NH3 + Carboxylic acid | cytosol | 3.5.1.4 | KDHFCO_00935 | -